KBase model GCF_000024125.1: Terpenoid backbone biosynthesis
Organism: Robiginitalea biformata HTCC2501
10 reactions and 5 genes.
The model file names no subsystems; reactions are grouped by the subsystem or pathway that their identifiers have in BiGG, VMH, KEGG or MetaCyc, so a group may be only a fragment of its pathway.

1. (R)-Mevalonate:NADP+ oxidoreductase (CoA acylating), EC 1.1.1.34
   2 NADPH + 2 H+ + HMG-CoA → 2 NADP + CoA + Mevalonic acid  (cytosol)

2. ATP:(R)-mevalonate 5-phosphotransferase, EC 2.7.1.36
   ATP + Mevalonic acid ⇌ ADP + H+ + 5-phosphomevalonate  (cytosol)
   Genes: RB2501_RS05230

3. ATP:(R)-5-phosphomevalonate phosphotransferase, EC 2.7.4.2
   ATP + H+ + 5-phosphomevalonate → ADP + 5-diphosphomevalonate  (cytosol)

4. ATP:(R)-5-diphosphomevalonate carboxy-lyase (adding ATP; isopentenyl-diphosphate-forming), EC 4.1.1.33
   ATP + 5-diphosphomevalonate → ADP + Phosphate + CO2 + Isopentenyldiphosphate  (cytosol)
   Genes: RB2501_RS05225

5. trans,trans-Farnesyl-diphosphate:isopentenyl-diphosphate farnesyltranstransferase, EC 2.5.1.29
   Isopentenyldiphosphate + Farnesyldiphosphate → PPi + H+ + Geranylgeranyl diphosphate  (cytosol)
   Genes: RB2501_RS02250

6. Isopentenyl-diphosphate delta3-delta2-isomerase, EC 5.3.3.2
   Isopentenyldiphosphate ⇌ DMAPP  (cytosol)
   Genes: RB2501_RS14405

7. Dimethylallyl-diphosphate:isopentenyl-diphosphate, EC 2.5.1.1
   Isopentenyldiphosphate + DMAPP → PPi + H+ + Geranyldiphosphate  (cytosol)
   Genes: RB2501_RS02250

8. Geranyl-diphosphate:isopentenyl-diphosphate geranyltrans-transferase, EC 2.5.1.10
   Isopentenyldiphosphate + Geranyldiphosphate → PPi + H+ + Farnesyldiphosphate  (cytosol)
   Genes: RB2501_RS02250

9. Undecaprenyl diphosphate synthase, EC 2.5.1.31
   8 Isopentenyldiphosphate + Farnesyldiphosphate ⇌ 8 PPi + 8 H+ + Bactoprenyl diphosphate  (cytosol)
   Genes: RB2501_RS15625

10. (2E,6E)-farnesyl-diphosphate:isopentenyl-diphosphate farnesyltranstransferase (adding 3 isopentenyl units), EC 2.5.1.83
   3 Isopentenyldiphosphate + Farnesyldiphosphate → 3 PPi + 3 H+ + all-trans-Hexaprenyl diphosphate  (cytosol)